Citrate cycle (TCA cycle) in Saccharomyces cerevisiae S288C
Subsystem of Model Exported from COBRA Toolbox (hongzhonglu/yeast_GEM_multi_omics_analysis), a genome-scale metabolic model of Saccharomyces cerevisiae S288C. It holds 16 reactions and 22 genes.

1. citrate synthase, peroxisomal (r_0301)
   acetyl-CoA + H2O + oxaloacetate => citrate + CoA + H+  (cytoplasm)
   Genes: CIT2

2. citrate to cis-aconitate(3-), cytoplasmic (r_0303)
   citrate <=> cis-aconitate + H2O  (cytoplasm)
   Genes: ACO1

3. cis-aconitate(3-) to isocitrate (r_2305)
   cis-aconitate + H2O <=> isocitrate  (cytoplasm)
   Genes: ACO1

4. fumarase, cytoplasmic (r_0452)
   fumarate + H2O <=> (S)-malate  (cytoplasm)
   Genes: FUM1

5. malate dehydrogenase, cytoplasmic (r_0714)
   (S)-malate + NAD <=> H+ + NADH + oxaloacetate  (cytoplasm)
   Genes: MDH2

6. cis-aconitate(3-) to isocitrate (r_0280)
   cis-aconitate + H2O <=> isocitrate  (cytoplasm)
   Genes: ACO1

7. isocitrate dehydrogenase (NAD+) (r_0658)
   isocitrate + NAD => 2-oxoglutarate + CO2 + NADH  (cytoplasm)
   Genes: IDH1 and IDH2

8. oxoglutarate dehydrogenase (lipoamide) (r_0832)
   2-oxoglutarate + H+ + lipoamide => CO2 + S(8)-succinyldihydrolipoamide  (cytoplasm)
   Genes: (KGD2 and LPD1 and KGD1 and KGD4) or (KGD2 and LPD1 and KGD1)

9. oxoglutarate dehydrogenase (dihydrolipoamide S-succinyltransferase) (r_0831)
   CoA + S(8)-succinyldihydrolipoamide => dihydrolipoamide + succinyl-CoA  (cytoplasm)
   Genes: (KGD2 and LPD1 and KGD1 and KGD4) or (KGD2 and LPD1 and KGD1)

10. succinate-CoA ligase (ADP-forming) (r_1022)
   ADP + phosphate + succinyl-CoA => ATP + CoA + succinate  (cytoplasm)
   Genes: LSC2 and LSC1

11. succinate dehydrogenase (ubiquinone-6) (r_1021)
   succinate + ubiquinone-6 <=> fumarate + ubiquinol-6  (cytoplasm)
   Genes: (SDH4 and SDH9 and SDH3 and SDH2) or (SDH4 and SDH3 and SDH1 and SDH2) or (SHH4 and SDH9 and SDH3 and SDH2)

12. fumarase (r_0451)
   fumarate + H2O <=> (S)-malate  (cytoplasm)
   Genes: FUM1

13. malate dehydrogenase (r_0713)
   (S)-malate + NAD <=> H+ + NADH + oxaloacetate  (cytoplasm)
   Genes: MDH1

14. citrate synthase (r_0300)
   acetyl-CoA + H2O + oxaloacetate => citrate + CoA + H+  (cytoplasm)
   Genes: CIT1 or CIT3

15. citrate to cis-aconitate(3-) (r_0302)
   citrate <=> cis-aconitate + H2O  (cytoplasm)
   Genes: ACO1

16. isocitrate dehydrogenase (r_2131)
   isocitrate + NADP(+) => 2-oxoglutarate + CO2 + NADPH  (cytoplasm)
   Genes: IDP1

Genes: ACO1, CIT1, CIT3, CIT2, FUM1, IDH1, IDH2, MDH1, MDH2, KGD2, LPD1, KGD1, KGD4, SDH4, SDH9, SDH3, SDH2, SDH1, SHH4, LSC2, LSC1, IDP1